AGORA2 Streptococcus mutans TCI 125, a genome-scale metabolic model of Streptococcus mutans TCI 125: subsystems with one or two reactions

Benzoate degradation
- 2-Hydroxymuconate <=> 4-Oxalocrotonate in the cytosol. 4-oxalocrotonate tautomerase (EC 5.3.2.6), encoded by K75_RS0104820.
- 2-Carboxy-2,5-dihydro-5-oxofuran-2-acetate + proton => 5-Oxo-4,5-dihydrofuran-2-acetate + Carbon dioxide in the cytosol. 4-carboxymuconolactone decarboxylase (EC 4.1.1.44), encoded by (K75_RS0103050 or WP_002275028.1) or trpC.

Zeatin biosynthesis
- ATP + Dimethylallyl diphosphate + proton <=> Isopentenyladenosine-5-triphosphate + Diphosphate in the cytosol. 2-Isopentenyl-diphosphate:ATP delta2-isopentenyltransferase, encoded by folP or K75_RS0104270.
- ADP + Dimethylallyl diphosphate + proton <=> Isopnetenyladenosine-5-diphosphate + Diphosphate in the cytosol. 2-Isopentenyl-diphosphate:ADP delta2-isopentenyltransferase, encoded by K75_RS0104270 or folP.

Carbon fixation pathways in prokaryotes
- 3-hydroxypropanoyl-CoA(4-) <=> Water + acryloyl-CoA(4-) in the cytosol. 3-Hydroxypropionyl-CoA hydro-lyase, encoded by WP_002266868.1.

Aminobenzoate degradation
- 4-nitrophenyl phosphate(2-) + Water => proton + hydrogenphosphate + 4-Hydroxynitrobenzene, p-Nitrophenol in the cytosol. 4-Nitrophenyl phosphate phosphohydrolase (EC 3.1.3.1, 3.1.3.2, 3.1.3.41), encoded by I6L88_RS05345.
- Benzamide + Water => benzoate + Ammonium in the cytosol. Acylamide aminohydrolase (EC 3.5.1.4), encoded by K75_RS0108410.

Steroid metabolism
- Acetyl-CoA + cortisol <=> Coenzyme A + Hydrocortisone acetate in the cytosol. Acetyl-CoA:cortisol O-acetyltransferase, encoded by cysE.

Biotin metabolism
- 8-Amino-7-oxononanoate + S-Adenosyl-L-methionine <=> S-Adenosyl-4-methylthio-2-oxobutanoate + 7,8-Diaminononanoate in the cytosol. adenosylmethionine-8-amino-7-oxononanoate transaminase (EC 2.6.1.62), encoded by K75_RS0101630.
- Holocarboxylase (biotin covalent bound to Lys residue of apoC) + ATP + Bicarbonate => ADP + Carboxybiotin-carboxyl-carrier protein + proton + hydrogenphosphate in the cytosol. biotin-carboxyl-carrier-protein:carbon-dioxide ligase (ADP-forming), encoded by (K75_RS0106935 and K75_RS0107680 and K75_RS0107670 and unknown gene) or WP_019317586.1.

Atrazine degradation
- Biuret + Water <=> Allophanate + Ammonium in the cytosol. biuret amidohydrolase, encoded by K75_RS0100640 or WP_002271180.1.
- Biuret + Water + proton <=> Carbon dioxide + Ammonium + Urea in the cytosol. Biuret amidohydrolase, encoded by WP_002271180.1 or K75_RS0100640.

C5-branched dibasic acid metabolism
- (3S)-Citryl-CoA <=> Acetyl-CoA + proton + Oxaloacetate in the cytosol. (3S)-citryl-CoA oxaloacetate-lyase (acetyl-CoA-forming), encoded by WP_002266860.1.
- 2-Oxobutanoate + Carbon dioxide <=> proton + Methyloxaloacetate in the cytosol. methyloxaloacetate carboxy-lyase (2-oxobutanoate-forming), encoded by K75_RS0104130 or WP_002271087.1.

Toluene degradation
- 4-Methylmuconolactone <=> 3-Methylmuconolactone in the cytosol. 4-Carboxymethyl-4-methylbut-2-en-1,4-olide methylmutase, encoded by WP_002263390.1.

Methane metabolism
- hydroxymethylglutathione + Nicotinamide adenine dinucleotide <=> S-formylglutathionate(1-) + proton + Nicotinamide adenine dinucleotide - reduced in the cytosol. formaldehyde dehydrogenase (EC 1.1.1, 1.1.1.284), encoded by K75_RS0100535.
- S-(hydroxymethyl)glutathione(1-) + Nicotinamide adenine dinucleotide phosphate <=> S-formylglutathionate(1-) + proton + Nicotinamide adenine dinucleotide phosphate - reduced in the cytosol. S-(hydroxymethyl)glutathione:NADP+ oxidoreductase (EC 1.1.1.284), encoded by K75_RS0100535.

Glyoxylate and dicarboxylate metabolism
- Carbon dioxide + glycolaldehyde => proton + 3-hydroxypyruvate in the cytosol. Glycoaldehyde:CO2 ligase (EC 4.1.1.40), encoded by K75_RS0103050 or WP_002275028.1.
- ATP + D-glycerate => D-Glycerate 2-phosphate + ADP + proton in the cytosol. Glycerate Kinase (EC 2.7.1.165, 2.7.1.31), encoded by K75_RS0104210.

Bile acid metabolism
- Glycodeoxycholic Acid + Water => deoxycholic acid + Glycine + proton in the extracellular space. Glycodeoxycholate hydrolysis by bile salt hydrolase (EC 3.5.1.24), encoded by K75_RS0103065 or WP_002269227.1.
- Water + Taurodeoxycholic acid => deoxycholic acid + Taurine in the extracellular space. Taurodeoxycholate hydrolysis by bile salt hydrolase (EC 3.5.1.24), encoded by WP_002269227.1 or K75_RS0103065.

tRNA Charging
- L-Glutamyl-tRNA(Glu) + proton + Nicotinamide adenine dinucleotide phosphate - reduced => L-Glutamate 1-semialdehyde + Nicotinamide adenine dinucleotide phosphate + tRNA (Glu) in the cytosol. glutamyl-tRNA reductase (EC 1.2.1.70), no gene assigned.
- ATP + L-glutamate + tRNA (Glu) => AMP + L-Glutamyl-tRNA(Glu) + Diphosphate in the cytosol. Glutamyl-tRNA synthetase (EC 6.1.1.17), encoded by K75_RS0101395.

Geraniol degradation
- Water + Nicotinamide adenine dinucleotide + trans-Citral <=> Geranic acid + 2 proton + Nicotinamide adenine dinucleotide - reduced in the cytosol. geranial:NAD+ oxidoreductase, encoded by K75_RS0104360 or I6L88_RS04405.

Biosynthesis of siderophore group nonribosomal peptides
- Water + Isochorismate => 2,3-Dihydro-2,3-dihydroxybenzoate + Pyruvate in the cytosol. isochorismatase (EC 3.3.2.1), encoded by I6L88_RS00675.

Histone phosphorylation
- Protein serine <=> [Protein]-D-serine in the cytosol. [Protein]-L-serine epimerase, encoded by racE or K75_RS0107590.
- ATP + Protein histidine => ADP + proton + Protein N-pros-phosphohistidine in the cytosol. ATP:protein-L-histidine N(pi)-phosphotransferase, encoded by K75_RS0105750 or WP_002263147.1 or I6L88_RS00060 or K75_RS0108595.

Limonene and pinene degradation
- cis-2-Methyl-5-isopropylhexa-2,5-dienal + Water + Nicotinamide adenine dinucleotide <=> cis-2-Methyl-5-isopropylhexa-2,5-dienoic acid + 2 proton + Nicotinamide adenine dinucleotide - reduced in the cytosol. cis-2-Methyl-5-isopropylhexa-2,5-dienal dehydrogenase, encoded by I6L88_RS04405 or K75_RS0104360.
- Water + Nicotinamide adenine dinucleotide + trans-2-Methyl-5-isopropylhexa-2,5-dienal <=> 2 proton + Nicotinamide adenine dinucleotide - reduced + trans-2-Methyl-5-isopropylhexa-2,5-dienoic acid in the cytosol. trans-2-Methyl-5-isopropylhexa-2,5-dienal dehydrogenase, encoded by K75_RS0104360 or I6L88_RS04405.

Primary amine metabolism
- Water + N-Methyl-2-oxoglutaramate <=> 2-Oxoglutarate + methylammonium in the cytosol. N-Methyl-2-oxoglutaramate methylamidohydrolase, encoded by WP_002274595.1 or K75_RS0103135.

Cyanoamino acid metabolism
- (Z)-Phenylacetaldehyde oxime <=> Benzyl cyanide + Water in the cytosol. (Z)-phenylacetaldehyde-oxime hydro-lyase, encoded by K75_RS0108005 or WP_002263464.1.

Oxidative phosphorylation
- Water + Diphosphate => proton + 2 hydrogenphosphate in the cytosol. Inorganic Diphosphatase (EC 3.6.1.1), encoded by K75_RS0107445 or I6L88_RS01335.

Lipoate metabolism
- ATP + Lipoate <=> lipoyl-AMP(1-) + Diphosphate in the cytosol. RE1944 (EC 2.3.1.65), encoded by K75_RS0100585.

Selenoamino acid metabolism
- Water + Se-Adenosylselenohomocysteine => Adenosine + Selenohomocysteine in the cytosol. Se-Adenosylselenohomocysteine Hydrolase (EC 3.3.1.1), encoded by I6L88_RS00675.

ROS detoxification
- 2 proton + 2 superoxide => Hydrogen peroxide + O2 in the cytosol. Superoxide Dismutase (EC 1.15.1.1), encoded by K75_RS0102795.
- Hydrogen peroxide + Reduced thioredoxin => 2 Water + Oxidized thioredoxin in the cytosol. hydrogen peroxide reductase (thioredoxin) (EC 1.11.1.7), encoded by WP_002264478.1 or K75_RS0108165.

Taurine and hypotaurine metabolism
- Water + Hypotaurine + Nicotinamide adenine dinucleotide <=> proton + Nicotinamide adenine dinucleotide - reduced + Taurine in the cytosol. Hypotaurine:NAD+ Oxidoreductase, encoded by WP_002267243.1.
- L-arginine + Taurine <=> Ornithine + Taurocyamine in the cytosol. L-arginine:taurine amidinotransferase, encoded by K75_RS0102165.

Others
- ATP + Dephospho-CoA + proton <=> Adenine + 2-(5-triphosphoribosyl)-3-dephospho-CoA in the cytosol. triphosphoribosyl-dephospho-CoA synthase, encoded by WP_002266834.1 or K75_RS0107385 or K75_RS0103780.

CoA catabolism
- N-[(R)-pantothenoyl]-L-cysteinate + ATP <=> N-((R)-4-Phosphopantothenoyl)-L-cysteine + ADP + proton in the cytosol. ATP:Pantothenate 4-Phosphotransferase (EC 2.7.1.33), encoded by K75_RS0104995.

Bile acid synthesis
- Nicotinamide adenine dinucleotide + 5beta-cholestane-3alpha,7alpha,26-triol <=> proton + Nicotinamide adenine dinucleotide - reduced + 3alpha,7alpha-dihydroxy-5beta-cholestan-26-al in the cytosol. Alcohol Dehydrogenase Bile Acid Biosynthesis, encoded by K75_RS0108160 or K75_RS0100655.